One subsystem of Stanieria-Cyanosphaera (paromita98/RECONSTRUCTION-OF-GENOME-SCALE-METABOLIC-MODEL), a genome-scale metabolic model of Stanieria cyanosphaera: 3 reactions and 2 genes.

1. 3-oxoadipate:NAD+ oxidoreductase, EC 1.3.1.32
   H+ + NADH + Maleylacetate -> NAD + 3-Oxoadipate  (cytosol)
   Genes: NC_019748_1_2866264_2867790 or NC_019748_1_561529_562899

2. 3-oxoadipate:NADP+ oxidoreductase, EC 1.3.1.32
   H+ + NADPH + Maleylacetate -> NADP + 3-Oxoadipate  (cytosol)
   Genes: NC_019748_1_2866264_2867790 or NC_019748_1_561529_562899

3. maleylacetate reductase, EC 1.3.1.32
   H+ + NADH + 5-Methylmaleylacetate -> NAD + 2-Methyl-3-oxoadipate  (cytosol)
   Genes: NC_019748_1_2866264_2867790 or NC_019748_1_561529_562899

Subsystem: 3,5-dichlorocatechol degradation